Model Exported from COBRA Toolbox (emilpaulitz/PCM): Phenylalanine, tyrosine and tryptophan biosynthesis
Organism: an organism or community that the file does not name
16 reactions and 19 genes.

reaction | equation | compartment | EC | gene rule | PMID
R00733: L-arogenate:NADP+ oxidoreductase | NADP+ + Arogenate => NADPH + CO2, carbon dioxide + L-Tyrosine | chloroplast | 1.3.1.78 | ATN13_1G24570 | -
R01373: prephenate hydro-lyase (decarboxylating; phenylpyruvate-forming) | H+, proton + Prephenate <=> H2O, water + CO2, carbon dioxide + Phenylpyruvate | chloroplast | 4.2.1.91, 4.2.1.51 | ATN13_1G17170 or ATN13_2G27130 or ATN13_3G16940 or ATN13_5G29520 | -
R00985: chorismate pyruvate-lyase (amino-accepting; anthranilate-forming) | Ammonia + Chorismate <=> H2O, water + Pyruvate + H+, proton + Anthranilate | chloroplast | 4.1.3.27 | ATN13_5G56810 | -
R02340: (1S,2R)-1-C-(indol-3-yl)glycerol 3-phosphate D-glyceraldehyde-3-phosphate-lyase | Indoleglycerol phosphate <=> 2 H+, proton + Glyceraldehyde 3-phosphate + Indole | chloroplast | 4.2.1.20, 4.1.2.8 | (ATN13_3G50190 and (ATN13_4G34200 or ATN13_5G53860)) or (ATN13_3G50190 and (ATN13_4G34200 or ATN13_5G53860)) | -
R03509: N-(5-Phospho-beta-D-ribosyl)anthranilate ketol-isomerase | 3 H+, proton + N-(5-Phospho-D-ribosyl)anthranilate => 1-(2-Carboxyphenylamino)-1-deoxy-D-ribulose 5-phosphate | chloroplast | 5.3.1.24 | ATN13_1G36330 or ATN13_5G14350 | -
R03508: 1-(2-Carboxyphenylamino)-1-deoxy-D-ribulose-5-phosphate carboxy-lyase(cyclizing) | 1-(2-Carboxyphenylamino)-1-deoxy-D-ribulose 5-phosphate => H2O, water + CO2, carbon dioxide + Indoleglycerol phosphate | chloroplast | 4.1.1.48 | - | -
R02722: L-serine hydro-lyase [adding 1-C-(indol-3-yl)glycerol 3-phosphate; L-tryptophan and glyceraldehyde-3-phosphate-forming] | Serine + Indoleglycerol phosphate => H2O, water + L-Tryptophan + 2 H+, proton + Glyceraldehyde 3-phosphate | chloroplast | 4.2.1.20 | (ATN13_3G50190 and (ATN13_4G34200 or ATN13_5G53860)) or (ATN13_3G50190 and (ATN13_4G34200 or ATN13_5G53860)) | -
AGNDA_h: AGN dehydratase | H+, proton + Arogenate => H2O, water + CO2, carbon dioxide + Phenylalanine | chloroplast | 4.2.1.91 | ATN13_1G17170 or ATN13_2G27130 or ATN13_3G16940 or ATN13_5G29520 | -
R00694: L-Phenylalanine:2-oxoglutarate aminotransferase | alpha-Ketoglutarate, 2-Oxoglutarate + Phenylalanine <=> Glutamate + Phenylpyruvate | chloroplast | 2.6.1.1, 2.6.1.9 | ATN13_2G22030 or ATN13_4G39090 | -
R07276: L-arogenate:2-oxoglutarate aminotransferase | alpha-Ketoglutarate, 2-Oxoglutarate + Arogenate <=> Glutamate + Prephenate | chloroplast | 2.6.1.79 | ATN13_2G22030 | -
R01715: Chorismate pyruvatemutase | Chorismate <=> Prephenate | chloroplast | 5.4.99.5 | ATN13_3G38100 | -
R01730: prephenate:NADP+ oxidoreductase(decarboxylating) | NADP+ + H+, proton + Prephenate => NADPH + CO2, carbon dioxide + 3-(4-Hydroxyphenyl)pyruvate | chloroplast | 1.3.1.13 | - | -
R01731: L-arogenate:2-oxoglutarate aminotransferase | Oxaloacetate + Arogenate <=> Aspartate + Prephenate | chloroplast | 2.6.1.57, 2.6.1.78 | At2g22250 | -
R00674: L-serine hydro-lyase (adding indole; L-tryptophan-forming) | Serine + Indole => H2O, water + L-Tryptophan | chloroplast | 4.2.1.20 | (ATN13_3G50190 and (ATN13_4G34200 or ATN13_5G53860)) or (ATN13_3G50190 and (ATN13_4G34200 or ATN13_5G53860)) | -
R01073: N-(5-Phospho-D-ribosyl)anthranilate:pyrophosphate phosphoribosyl-transferase | Diphosphate, Pyrophosphate + N-(5-Phospho-D-ribosyl)anthranilate <=> Anthranilate + 5-Phosphoribosyl 1-pyrophosphate | chloroplast | 2.4.2.18 | ATN13_5G25710 | -
R00986: Chorismate pyruvate-lyase (amino-accepting) | Glutamine + Chorismate => Pyruvate + Glutamate + H+, proton + Anthranilate | chloroplast | 4.1.3.27 | (ATN13_5G56810 and ATN13_2G28880 and At3g55870 and ATN13_5G56810) or (ATN13_5G56810 and ATN13_2G28880 and At3g55870 and ATN13_5G56810) or (ATN13_5G56810 and ATN13_2G28880 and At3g55870 and ATN13_5G56810) or (ATN13_5G56810 and ATN13_2G28880 and At5g05730 and ATN13_5G56810) or (ATN13_5G56810 and ATN13_2G28880 and At5g05730 and ATN13_5G56810) or (ATN13_5G56810 and ATN13_2G28880 and At5g05730 and ATN13_5G56810) | -

Genes: ATN13_3G50190, ATN13_4G34200, ATN13_5G53860, ATN13_2G22030, ATN13_4G39090, ATN13_1G24570, ATN13_5G56810, ATN13_2G28880, At3g55870, At5g05730, ATN13_5G25710, ATN13_1G17170, ATN13_2G27130, ATN13_3G16940, ATN13_5G29520, ATN13_3G38100, ATN13_1G36330, ATN13_5G14350, At2g22250